Model Exported from COBRA Toolbox (duartetorreserick/Genome-scale_metabolic_reconstruction), a genome-scale metabolic model of an organism or community that the file does not name: subsystems with one or two reactions (part 1 of 2)
The model file names no subsystems; reactions are grouped by the subsystem or pathway that their identifiers have in BiGG, VMH, KEGG or MetaCyc, so a group may be only a fragment of its pathway.

phospholipases
- a phosphatidylcholine + H2O => H+ + a 1,2-diacyl-sn-glycerol + phosphocholine in the cytosol. Phosphatidylcholine cholinephosphohydrolase (EC 3.1.4.3), encoded by G_PHVUL.010G033400 or G_PHVUL.L001661 or G_PHVUL.009G165500 or G_PHVUL.006G066522 or G_PHVUL.006G066600 or G_PHVUL.006G014100 or G_PHVUL.006G079000.

GDP-L-galactose biosynthesis
- GDP-alpha-D-mannose <=> GDP-beta-L-gulose in the cytosol. rxn07487, encoded by G_PHVUL.007G187300 or G_PHVUL.006G101600.
- GDP-alpha-D-mannose <=> GDP-beta-L-galactose in the cytosol. GDPmannose 3,5-epimerase (EC 5.1.3.18), encoded by G_PHVUL.006G101600 or G_PHVUL.007G187300.

superpathway of tetrahydrofolate biosynthesis and salvage
- N1-(5-phospho-beta-D-ribosyl)glycinamide + an N10-formyltetrahydrofolate => H+ + N2-formyl-N1-(5-phospho-beta-D-ribosyl)glycinamide + a tetrahydrofolate in the cytosol. 10-Formyltetrahydrofolate:5'-phosphoribosylglycinamide (EC 2.1.2.2), encoded by G_PHVUL.001G115300 or G_PHVUL.002G266400.

acetoacetate degradation (to acetyl CoA)
- 2 acetyl-CoA <=> acetoacetyl-CoA + CoA in the cytosol. Acetyl-CoA:acetyl-CoA C-acetyltransferase (EC 2.3.1.16, 2.3.1.9), encoded by G_PHVUL.008G161300 or G_PHVUL.008G288400 or G_PHVUL.003G087600.

Phenylpropanoid biosynthesis
- coniferyl alcohol + UDP-alpha-D-glucose => H+ + coniferin + UDP in the cytosol. 2.4.1.111-RXN, encoded by G_PHVUL.003G097400 or G_PHVUL.003G046900 or G_PHVUL.003G097200 or G_PHVUL.003G047000 or G_PHVUL.008G131100 or G_PHVUL.008G130100 or G_PHVUL.002G093300 or G_PHVUL.002G093400 or G_PHVUL.002G094950 or G_PHVUL.002G054100.
- H+ + NADPH + cinnamoyl-CoA => CoA + NADP+ + cinnamaldehyde in the cytosol. cinnamaldehyde:NADP+ oxidoreductase (CoA-cinnamoylating) (EC 1.2.1.44), encoded by G_PHVUL.010G160700 or G_PHVUL.010G159000 or G_PHVUL.005G182100 or G_PHVUL.008G257700 or G_PHVUL.008G257800 or G_PHVUL.008G257900 or G_PHVUL.008G258000 or G_PHVUL.004G012500.

(aminomethyl)phosphonate degradation
- H2O + diphosphate => H+ + 2 phosphate in the cytosol. Pyrophosphate phosphohydrolase (EC 3.6.1.1), encoded by G_PHVUL.010G140900 or G_PHVUL.010G141200 or G_PHVUL.010G164900 or G_PHVUL.010G140700 or G_PHVUL.010G140800 or G_PHVUL.010G141050 or G_PHVUL.010G120800 or G_PHVUL.003G171500 or G_PHVUL.003G205800 or G_PHVUL.009G259900 or G_PHVUL.005G160800 or G_PHVUL.005G160900 or G_PHVUL.011G003300 or G_PHVUL.004G032300 or G_PHVUL.007G158400 or G_PHVUL.001G059800 or G_PHVUL.001G170300 or G_PHVUL.006G198500 or G_PHVUL.002G032700 or G_PHVUL.002G304600.

sorbitol biosynthesis II
- D-glucopyranose + keto-D-fructose <=> D-glucono-1,5-lactone + D-sorbitol in the cytosol. 1.1.99.28-RXN, encoded by G_PHVUL.005G150400.

Tryptophan metabolism
- CoA + NAD+ + 2-oxoadipate => NADH + glutaryl-CoA + CO2 in the cytosol. 2-KETO-ADIPATE-DEHYDROG-RXN (EC 1.2.1.-), no gene assigned.

reductive TCA cycle I
- ATP + CoA + citrate => ADP + phosphate + acetyl-CoA + oxaloacetate in the cytosol. ATP:citrate oxaloacetate-lyase ((pro-3S)-CH2COO- ->acetyl-CoA) (EC 2.3.3.8), encoded by G_PHVUL.003G114300 or G_PHVUL.005G043500 or G_PHVUL.001G222900 or G_PHVUL.006G118100 or G_PHVUL.002G064600.
- ATP + CoA + succinate <=> ADP + phosphate + succinyl-CoA in the cytosol. Succinate:CoA ligase (ADP-forming) (EC 6.2.1.5), encoded by G_PHVUL.004G139300 or G_PHVUL.007G190800.

superpathway of glycosphingolipids biosynthesis
- UDP-alpha-D-glucose + a sphingosine ceramide => H+ + UDP + a beta-D-glucosyl-N-acylsphingosine in the cytosol. UDPglucose:N-acylsphingosine D-glucosyltransferase (EC 2.4.1.80), encoded by G_PHVUL.002G308700 or G_PHVUL.004G176200.

stearate biosynthesis I (animals and fungi)
- H2O + stearoyl-CoA => H+ + CoA + stearate in the cytosol. fatty-acid-CoA thioesterase (octadecanoate) (EC 3.1.2.2), encoded by G_PHVUL.008G050200 or G_PHVUL.008G065700 or G_PHVUL.008G073300 or G_PHVUL.008G263600 or G_PHVUL.009G160000 or G_PHVUL.003G058900 or G_PHVUL.010G148100 or G_PHVUL.010G093700 or G_PHVUL.010G098200.
- NADP+ + stearoyl-CoA <=> H+ + NADPH + (2E)-octadec-2-enoyl-CoA in the cytosol. rxn07575 (EC 1.3.1.-), encoded by G_PHVUL.008G208700.

Arginine and proline metabolism
- H+ + phosphate + L-citrulline => L-ornithine + carbamoyl phosphate in the cytosol. Carbamoyl-phosphate:L-ornithine carbamoyltransferase (EC 2.1.3.3), no gene assigned.
- 2-oxoglutarate + L-ornithine <=> L-glutamate + L-glutamate-5-semialdehyde in the cytosol. L-Ornithine:2-oxo-acid aminotransferase (EC 2.6.1.13), encoded by G_PHVUL.002G180400.

nucleoside and nucleotide degradation (archaea)
- ATP + cytidine => H+ + ADP + CMP in the cytosol. ATP:cytidine 5'-phosphotransferase (EC 2.7.1.213), no gene assigned.

thiamine salvage IV (yeast)
- H2O + thiamine => H+ + 4-amino-2-methyl-5-pyrimidinemethanol + 5-(2-hydroxyethyl)-4-methylthiazole in the cytosol. Thiamin hydrolase (EC 3.5.99.2), encoded by G_PHVUL.003G113400 or G_PHVUL.008G137801.

D-galactose degradation I (Leloir pathway)
- UDP-alpha-D-glucose + alpha-D-galactose 1-phosphate => alpha-D-glucopyranose 1-phosphate + UDP-alpha-D-galactose in the cytosol. UDPglucose:alpha-D-galactose-1-phosphate uridylyltransferase (EC 2.7.7.12), no gene assigned.

2-oxoglutarate decarboxylation to succinyl-CoA
- CoA + a [2-oxoglutarate dehydrogenase E2 protein] N6-S-succinyldihydrolipoyl-L-lysine => a [2-oxoglutarate dehydrogenase E2 protein] N6-dihydrolipoyl-L-lysine + succinyl-CoA in the cytosol. dihydrolipoamide S-succinyltransferase (EC 2.3.1.61), encoded by G_PHVUL.008G269300.
- NAD+ + a [2-oxoglutarate dehydrogenase E2 protein] N6-dihydrolipoyl-L-lysine => H+ + NADH + a [2-oxoglutarate dehydrogenase E2 protein] N6-lipoyl-L-lysine in the cytosol. RXN-7716 (EC 1.8.1.4), encoded by G_PHVUL.009G254900 or G_PHVUL.003G112300 or G_PHVUL.003G118800.

phosphatidate metabolism, as a signaling molecule
- ATP + a phosphatidate => ADP + a 1,2-diacyl-sn-glycerol 3-diphosphate in the cytosol. RXN-13336 (EC 2.7.4.-), no gene assigned.
- H2O + a 1,2-diacyl-sn-glycerol 3-diphosphate => H+ + phosphate + a phosphatidate in the cytosol. 1,2-diacyl-sn-glycerol 3-phosphate phosphohydrolase (EC 3.1.3.81), encoded by G_PHVUL.003G031400 or G_PHVUL.007G032600 or G_PHVUL.007G032700 or G_PHVUL.006G072700.

Methane metabolism
- ATP + beta-D-fructofuranose 6-phosphate => H+ + ADP + beta-D-fructose 1,6-bisphosphate in the cytosol. 6PFRUCTPHOS-RXN (EC 2.7.1.11), encoded by G_PHVUL.010G143900 or G_PHVUL.003G289600 or G_PHVUL.003G088700 or G_PHVUL.009G112450 or G_PHVUL.005G165100 or G_PHVUL.011G134700 or G_PHVUL.011G018700 or G_PHVUL.004G173900 or G_PHVUL.007G136000 or G_PHVUL.002G148700 or G_PHVUL.002G306800.

benzoate biosynthesis I (CoA-dependent, beta-oxidative)
- H2O + benzoyl-CoA => H+ + CoA + benzoate in the cytosol. RXN-2005, no gene assigned.
- H2O + benzylbenzoate => H+ + benzoate + benzyl alcohol in the cytosol. RXN-11272, encoded by G_PHVUL.002G274500 or G_PHVUL.002G047500 or G_PHVUL.001G146300 or G_PHVUL.001G075000 or G_PHVUL.001G020501 or G_PHVUL.001G188600 or G_PHVUL.001G198900 or G_PHVUL.001G051600 or G_PHVUL.007G183400 or G_PHVUL.007G054200 or G_PHVUL.007G264900 or G_PHVUL.007G167600 or G_PHVUL.007G064700 or G_PHVUL.007G064600 or G_PHVUL.007G103700 or G_PHVUL.007G054300 or G_PHVUL.007G025700 or G_PHVUL.007G054400 or G_PHVUL.004G074400 or G_PHVUL.004G020000 or G_PHVUL.004G123800 or G_PHVUL.004G123700 or G_PHVUL.004G133100 or G_PHVUL.004G133000 or G_PHVUL.004G123900 or G_PHVUL.004G057500 or G_PHVUL.004G132800 or G_PHVUL.004G074300 or G_PHVUL.004G073600 or G_PHVUL.008G186600 or G_PHVUL.008G004600 or G_PHVUL.008G149400 or G_PHVUL.011G197000 or G_PHVUL.011G100900 or G_PHVUL.011G100800 or G_PHVUL.005G016400 or G_PHVUL.009G063600 or G_PHVUL.009G183100 or G_PHVUL.009G042400 or G_PHVUL.009G262300 or G_PHVUL.009G183000 or G_PHVUL.009G223500 or G_PHVUL.009G154000 or G_PHVUL.003G295000 or G_PHVUL.003G208000 or G_PHVUL.003G295300 or G_PHVUL.003G295200 or G_PHVUL.003G295100 or G_PHVUL.010G021001 or G_PHVUL.010G086500 or G_PHVUL.010G086400 or G_PHVUL.010G124800.

3-phosphoinositide biosynthesis
- H2O + 1-phosphatidyl-1D-myo-inositol 3,5-bisphosphate => phosphate + a 1-phosphatidyl-1D-myo-inositol 3-phosphate in the cytosol. RXN-10938 (EC 3.1.3.-), encoded by G_PHVUL.010G125000 or G_PHVUL.003G127200 or G_PHVUL.003G059900 or G_PHVUL.009G223600 or G_PHVUL.011G001200 or G_PHVUL.001G017200.

Vitamin B6 metabolism
- H2O + pyridoxal 5'-phosphate => phosphate + pyridoxal in the cytosol. 3.1.3.74-RXN, encoded by G_PHVUL.010G011200 or G_PHVUL.010G014800 or G_PHVUL.011G062900 or G_PHVUL.008G119500 or G_PHVUL.007G056000 or G_PHVUL.007G208000 or G_PHVUL.001G219300 or G_PHVUL.L007043.

indole-3-acetate activation I
- H2O + (indol-3-yl)acetyl-L-alanine => (indol-3-yl)acetate + L-alanine in the cytosol. IAA-Ala conjugate hydrolase (EC 3.5.1.-), encoded by G_PHVUL.009G127200.
- H2O + (indol-3-yl)acetyl-L-leucine => (indol-3-yl)acetate + L-leucine in the cytosol. IAA-Leu conjugate hydrolase (EC 3.5.1.-), encoded by G_PHVUL.009G038900.

GABA shunt
- H+ + L-glutamate => CO2 + 4-aminobutanoate in the cytosol. L-Glutamate 1-carboxy-lyase (EC 4.1.1.15), encoded by G_PHVUL.008G239700 or G_PHVUL.004G144400 or G_PHVUL.004G144500 or G_PHVUL.006G087600 or G_PHVUL.002G185800 or G_PHVUL.002G185900 or G_PHVUL.002G186000.

D-galactose detoxification
- ATP + alpha-D-galactopyranose => H+ + ADP + alpha-D-galactose 1-phosphate in the cytosol. ATP:D-galactose 1-phosphotransferase (EC 2.7.1.6), encoded by G_PHVUL.010G104600 or G_PHVUL.003G116700.
- H+ + alpha-D-galactose 1-phosphate + UTP => diphosphate + UDP-alpha-D-galactose in the cytosol. UTP:alpha-D-hexose-1-phosphate uridylyltransferase (EC 2.7.7.10, 2.7.7.64), encoded by G_PHVUL.004G080400 or G_PHVUL.004G082000 or G_PHVUL.009G130500.

UDP-N-acetyl-beta-L-fucosamine biosynthesis
- UDP-2-acetamido-2,6-dideoxy-beta-L-arabino-hex-4-ulose <=> UDP-2-acetamido-2,6-dideoxy-beta-L-lyxo-4-hexulose in the cytosol. RXN-14759, encoded by G_PHVUL.001G101300.

sucrose biosynthesis II
- UDP-alpha-D-glucose + beta-D-fructofuranose 6-phosphate => H+ + UDP + sucrose 6F-phosphate in the cytosol. SPS (EC 2.4.1.14), encoded by G_PHVUL.003G170100 or G_PHVUL.005G002600 or G_PHVUL.006G031700.
- H2O + sucrose 6F-phosphate => phosphate + sucrose in the cytosol. Sucrose-6-phosphate phosphohydrolase (EC 3.1.3.24), encoded by G_PHVUL.007G233700 or G_PHVUL.007G265500.

ethylene biosynthesis I (plants)
- H2O + ATP + L-methionine => S-adenosyl-L-methionine + phosphate + diphosphate in the cytosol. ATP:L-methione S-adenosyltransferase (EC 2.5.1.6), encoded by G_PHVUL.003G120000 or G_PHVUL.003G120201 or G_PHVUL.003G120300 or G_PHVUL.007G148000 or G_PHVUL.007G148100 or G_PHVUL.007G210700 or G_PHVUL.001G216600 or G_PHVUL.001G222800 or G_PHVUL.001G179500 or G_PHVUL.001G216700.

nicotine degradation I (pyridine pathway)
- H2O + 2-oxoglutaramate => ammonium + 2-oxoglutarate in the cytosol. 2-Oxoglutaramate amidohydrolase (EC 3.5.1.111), encoded by G_PHVUL.009G081000.

curcuminoid biosynthesis
- ATP + CoA + cinnamate => AMP + diphosphate + cinnamoyl-CoA in the cytosol. trans-Cinnamate:CoA ligase (AMP-forming) (EC 6.2.1.-), encoded by G_PHVUL.006G086100.

Citrate cycle (TCA cycle)
- NADP+ + D-threo-isocitrate <=> H+ + NADPH + oxalosuccinate in the cytosol. IDH (ambiguous), encoded by G_PHVUL.005G043900 or G_PHVUL.008G239900 or G_PHVUL.004G011200.
- H+ + oxalosuccinate <=> CO2 + 2-oxoglutarate in the cytosol. Oxalosuccinate:NADP+ oxidoreductase (decarboxylating), encoded by G_PHVUL.005G043900 or G_PHVUL.008G239900 or G_PHVUL.004G011200.

superpathway of fucose and rhamnose degradation
- H2O + NAD+ + (S)-lactaldehyde <=> 2 H+ + NADH + (S)-lactate in the cytosol. (S)-lactaldehyde:NAD+ oxidoreductase (EC 1.2.1.22), encoded by G_PHVUL.L009143 or G_PHVUL.002G275200 or G_PHVUL.001G072600 or G_PHVUL.004G018000 or G_PHVUL.011G059400 or G_PHVUL.009G226700 or G_PHVUL.009G126400 or G_PHVUL.003G258500 or G_PHVUL.003G113500 or G_PHVUL.003G199100 or G_PHVUL.003G052500 or G_PHVUL.002G314000 or G_PHVUL.002G072100 or G_PHVUL.002G314100 or G_PHVUL.004G162300 or G_PHVUL.004G162200.

Starch and sucrose metabolism
- H2O + sucrose => beta-D-fructofuranose + D-glucopyranose in the cytosol. 3.2.1.48-RXN (EC 3.2.1.26), encoded by G_PHVUL.007G091300 or G_PHVUL.007G203100 or G_PHVUL.001G224200 or G_PHVUL.002G266600.
- H2O + ADP-alpha-D-glucose <=> 2 H+ + AMP + alpha-D-glucopyranose 1-phosphate in the cytosol. ADPglucose sugarphosphohydrolase, encoded by G_PHVUL.003G216900.

D-myo-inositol-5-phosphate metabolism
- H2O + 1-phosphatidyl-1D-myo-inositol 3,5-bisphosphate => phosphate + a 1-phosphatidyl-1D-myo-inositol 5-phosphate in the cytosol. RXN-10958 (EC 3.1.3.95), encoded by G_PHVUL.007G105800.
- H2O + a 1-phosphatidyl-1D-myo-inositol 4,5-bisphosphate => phosphate + a 1-phosphatidyl-1D-myo-inositol 5-phosphate in the cytosol. 1-phosphatidyl-1D-myo-inositol-4,5-bisphosphate 4-phosphohydrolase (EC 3.1.3.78), no gene assigned.

dissimilatory sulfate reduction I (to hydrogen sufide))
- 2 H+ + AMP + sulfite + an oxidized electron carrier <=> adenosine 5'-phosphosulfate + a reduced two electron carrier in the cytosol. ADENYLYLSULFATE-REDUCTASE-RXN (EC 1.8.99.2), encoded by G_PHVUL.006G149200.
- H+ + ATP + sulfate => diphosphate + adenosine 5'-phosphosulfate in the cytosol. ATP:sulfate adenylyltransferase (EC 2.7.7.4), encoded by G_PHVUL.004G045400 or G_PHVUL.007G062900.

Amino sugar and nucleotide sugar metabolism
- NADH + 2 a ferricytochrome b5 <=> H+ + NAD+ + 2 a ferrocytochrome b5 in the cytosol. NADH 5alpha-reductase (EC 1.6.2.2), encoded by G_PHVUL.003G162900 or G_PHVUL.003G257700 or G_PHVUL.011G187800 or G_PHVUL.008G168000 or G_PHVUL.001G107300.

3-hydroxypropanoate cycle
- ATP + hydrogencarbonate + a [biotin carboxyl-carrier-protein dimer]-N6-biotinyl-L-lysine => H+ + ADP + phosphate + a [carboxyl-carrier protein dimer]-N6-carboxybiotinyl-L-lysine in the cytosol. biotin carboxylase (EC 6.3.4.14), encoded by G_PHVUL.009G028700 or G_PHVUL.002G302900.

cyanate degradation
- H+ + hydrogencarbonate <=> H2O + CO2 in the cytosol. Carbonic acid hydro-lyase (EC 4.2.1.1), no gene assigned.
- H+ + hydrogencarbonate + cyanate => CO2 + carbamate in the cytosol. Cyanate C-N-lyase, encoded by G_PHVUL.007G275000.

L-cysteine biosynthesis III (from L-homocysteine)
- L-cystathionine => H+ + (2Z)-2-aminobut-2-enoate + L-cysteine in the cytosol. RXN-14048, encoded by G_PHVUL.007G204900 or G_PHVUL.007G209500 or G_PHVUL.001G222200.

pyrimidine ribonucleosides salvage I
- ATP + uridine => H+ + ADP + UMP in the cytosol. ATP:uridine 5'-phosphotransferase (EC 2.7.1.48), encoded by G_PHVUL.003G180800 or G_PHVUL.003G210100 or G_PHVUL.003G044700 or G_PHVUL.008G281900 or G_PHVUL.004G066400 or G_PHVUL.001G114500 or G_PHVUL.001G156700 or G_PHVUL.006G059500 or G_PHVUL.002G095000.

adenine and adenosine salvage VI
- ATP + adenosine => H+ + ADP + AMP in the cytosol. ATP:adenosine 5'-phosphotransferase (EC 2.7.1.20), encoded by G_PHVUL.010G070000 or G_PHVUL.007G150300 or G_PHVUL.001G178000.

glycine biosynthesis III
- L-alanine + glyoxylate <=> pyruvate + glycine in the cytosol. L-Alanine:glyoxylate aminotransferase (EC 2.6.1.44), encoded by G_PHVUL.010G078258 or G_PHVUL.008G087600 or G_PHVUL.006G029100 or G_PHVUL.002G150800 or G_PHVUL.002G263500.

jadomycin biosynthesis
- ATP + acetyl-CoA + hydrogencarbonate => H+ + ADP + phosphate + malonyl-CoA in the cytosol. Acetyl-CoA:carbon-dioxide ligase (ADP-forming) (EC 6.4.1.2), encoded by G_PHVUL.003G256800 or G_PHVUL.009G028700 or G_PHVUL.005G175100 or G_PHVUL.005G175400 or G_PHVUL.008G108700 or G_PHVUL.008G053000 or G_PHVUL.004G034300 or G_PHVUL.004G035000 or G_PHVUL.001G247000 or G_PHVUL.006G066900 or G_PHVUL.002G278116 or G_PHVUL.002G302900.

pentose phosphate pathway (oxidative branch) I
- NADP+ + D-gluconate 6-phosphate => NADPH + CO2 + D-ribulose 5-phosphate in the cytosol. 6-Phospho-D-gluconate:NADP+ 2-oxidoreductase (decarboxylating) (EC 1.1.1.44), encoded by G_PHVUL.008G023700 or G_PHVUL.004G046100 or G_PHVUL.002G295300 or G_PHVUL.002G295104.
- D-glucopyranose 6-phosphate + NADP+ => H+ + NADPH + 6-phospho D-glucono-1,5-lactone in the cytosol. D-Glucose-6-phosphate:NADP+ 1-oxoreductase (EC 1.1.1.49), encoded by G_PHVUL.010G143200 or G_PHVUL.008G016900 or G_PHVUL.008G148700 or G_PHVUL.004G057000 or G_PHVUL.001G223300.

pyrimidine deoxyribonucleotide phosphorylation
- ATP + dCMP => ADP + dCDP in the cytosol. ATP:CMP phosphotransferase (EC 2.7.4.13, 2.7.4.14, 2.7.4.25), encoded by G_PHVUL.010G040800.

4-amino-2-methyl-5-diphosphomethylpyrimidine biosynthesis
- ATP + 4-amino-2-methyl-5-(phosphooxymethyl)pyrimidine => ADP + 4-amino-2-methyl-5-(diphosphooxymethyl)pyrimidine in the cytosol. ATP:4-amino-2-methyl-5-phosphomethylpyrimidine phosphotransferase (EC 2.7.4.7), encoded by G_PHVUL.006G216300.

esculetin modification
- UDP-alpha-D-glucose + esculetin <=> H+ + UDP + esculin in the cytosol. RXN-14182 (EC 2.4.1.-), encoded by G_PHVUL.003G097400 or G_PHVUL.003G046900 or G_PHVUL.003G097200 or G_PHVUL.003G047000 or G_PHVUL.008G131100 or G_PHVUL.008G130100 or G_PHVUL.002G093300 or G_PHVUL.002G093400 or G_PHVUL.002G094950 or G_PHVUL.002G054100.
- H2O + esculin <=> D-glucopyranose + esculetin in the cytosol. cichoriin transglucosylase (6-O-glucosyltransferase activity) (EC 2.4.1.-), no gene assigned.

trehalose biosynthesis I
- UDP-alpha-D-glucose + D-glucopyranose 6-phosphate <=> H+ + UDP + alpha,alpha-trehalose 6-phosphate in the cytosol. UDPglucose:D-glucose-6-phosphate 1-alpha-D-glucosyltransferase (EC 2.4.1.15), encoded by G_PHVUL.003G016300 or G_PHVUL.003G150400 or G_PHVUL.003G053000 or G_PHVUL.003G198800 or G_PHVUL.009G180300 or G_PHVUL.005G076500 or G_PHVUL.011G170300 or G_PHVUL.011G127700 or G_PHVUL.007G031800 or G_PHVUL.002G072400 or G_PHVUL.002G243600 or G_PHVUL.002G102300.

D-arabinose degradation I
- H2O + NAD+ + glycolaldehyde <=> 2 H+ + NADH + glycolate in the cytosol. glycolaldehyde:NAD+ oxidoreductase (EC 1.2.1.21), encoded by G_PHVUL.L009143 or G_PHVUL.002G275200 or G_PHVUL.001G072600 or G_PHVUL.004G018000 or G_PHVUL.011G059400 or G_PHVUL.009G226700 or G_PHVUL.009G126400 or G_PHVUL.003G258500 or G_PHVUL.003G113500 or G_PHVUL.003G199100 or G_PHVUL.003G052500 or G_PHVUL.002G314000 or G_PHVUL.002G072100 or G_PHVUL.002G314100 or G_PHVUL.004G162300 or G_PHVUL.004G162200.

formaldehyde oxidation IV (thiol-independent)
- H2O + NAD+ + formaldehyde <=> 2 H+ + NADH + formate in the cytosol. Formaldehyde:NAD+ oxidoreductase (EC 1.2.1.46), encoded by G_PHVUL.L009143 or G_PHVUL.002G275200 or G_PHVUL.001G072600 or G_PHVUL.004G018000 or G_PHVUL.011G059400 or G_PHVUL.009G226700 or G_PHVUL.009G126400 or G_PHVUL.003G258500 or G_PHVUL.003G113500 or G_PHVUL.003G199100 or G_PHVUL.003G052500 or G_PHVUL.002G314000 or G_PHVUL.002G072100 or G_PHVUL.002G314100 or G_PHVUL.004G162300 or G_PHVUL.004G162200.

xylitol degradation
- NAD+ + xylitol <=> H+ + NADH + D-xylulose in the cytosol. Xylitol:NAD+ 2-oxidoreductase (D-xylulose-forming) (EC 1.1.1.9), encoded by G_PHVUL.003G171900 or G_PHVUL.003G245900.

thiazole biosynthesis II (aerobic bacteria)
- oxygen + glycine => H+ + hydrogen peroxide + 2-iminoacetate in the cytosol. glycine oxidase, encoded by G_PHVUL.L001686.

superpathway of phospholipid biosynthesis I (bacteria)
- H+ + a phosphatidylserine => CO2 + a phosphatidylethanolamine in the cytosol. PS decarboxylase (EC 4.1.1.65), encoded by G_PHVUL.006G208800 or G_PHVUL.002G057200.

5-hexynoate biosynthesis
- ATP + a soluble [acyl-carrier protein] + hexanoate <=> AMP + diphosphate + a hexanoyl-[acp] in the cytosol. RXN-16468 (EC 6.2.1.47), encoded by G_PHVUL.011G056700 or G_PHVUL.009G058300.

NAD phosphorylation and dephosphorylation
- H2O + NADP+ => phosphate + NAD+ in the cytosol. NADP phosphatase (EC 3.1.3.1, 3.1.3.2), no gene assigned.
- ATP + NAD+ => H+ + ADP + NADP+ in the cytosol. ATP:NAD+ 2'-phosphotransferase (EC 2.7.1.23), encoded by G_PHVUL.009G129700 or G_PHVUL.005G076600 or G_PHVUL.011G022700 or G_PHVUL.001G070700.

L-arginine degradation VI (arginase 2 pathway)
- H+ + H2O + (S)-1-pyrroline-5-carboxylate <=> L-glutamate-5-semialdehyde in the cytosol. L-glutamate 5-semialdehyde dehydratase (spontaneous), no gene assigned.
- 2-oxoglutarate + L-ornithine <=> L-glutamate + L-glutamate-5-semialdehyde in the cytosol. L-Ornithine:2-oxo-acid aminotransferase (EC 2.6.1.13), encoded by G_PHVUL.002G180400.

L-glutamate biosynthesis IV
- H+ + NADH + 2-oxoglutarate + L-glutamine => NAD+ + 2 L-glutamate in the cytosol. L-glutamate:NAD+ oxidoreductase (transaminating) (EC 1.4.1.14), encoded by G_PHVUL.001G076400 or G_PHVUL.009G053900.

Fatty Acid Degradation
- (S)-3-hydroxybutanoyl-CoA <=> (3R)-3-hydroxybutanoyl-CoA in the cytosol. 5.1.2.3-RXN, encoded by G_PHVUL.003G096400 or G_PHVUL.003G096500 or G_PHVUL.004G164800.

aurachin A, B, C and D biosynthesis
- aurachin C epoxide => 4-hydroxy-2-methyl-4-[(2E,6E)-3,7,11-trimethyldodeca-2,6,10-trien-1-yl]quinolin-3(4H)-one 1-oxide in the cytosol. RXN-17356, no gene assigned.
- 4-hydroxy-2-methyl-4-[(2E,6E)-3,7,11-trimethyldodeca-2,6,10-trien-1-yl]quinolin-3(4H)-one 1-oxide <=> 4-hydroxy-2-methyl-3-oxo-4-farnesyl-3,4-dihydroquinoline-1-oxide in the cytosol. RXN-17334, encoded by G_PHVUL.007G016700 or G_PHVUL.001G053900 or G_PHVUL.002G000800.

TCA cycle IV (2-oxoglutarate decarboxylase)
- D-threo-isocitrate => glyoxylate + succinate in the cytosol. ICL (EC 4.1.3.1), encoded by G_PHVUL.011G105500 or G_PHVUL.011G106801.

L-methionine salvage from L-homocysteine
- S-methyl-L-methionine + L-homocysteine => H+ + 2 L-methionine in the cytosol. Homocysteine Methyltransferase (EC 2.1.1.10), encoded by G_PHVUL.003G036100 or G_PHVUL.007G060300 or G_PHVUL.001G153900.

folate transformations II
- H2O + a 5,10-methenyltetrahydrofolate => H+ + a (6S)-5-formyltetrahydrofolate in the cytosol. S-Aminomethyldihydrolipoylprotein:(6S)-tetrahydrofolate, no gene assigned.

oleate biosynthesis I (plants)
- 2 H+ + oxygen + a stearoyl-[acp] + 2 a reduced ferredoxin [iron-sulfur] cluster => 2 H2O + 2 an oxidized ferredoxin [iron-sulfur] cluster + an oleoyl-[acp] in the cytosol. RXN-7903 (EC 1.14.19.2), encoded by G_PHVUL.003G297200 or G_PHVUL.001G064100 or G_PHVUL.001G063500 or G_PHVUL.006G006500.
- ATP + CoA + oleate => AMP + diphosphate + oleoyl-CoA in the cytosol. acyl coa transferase (c18:1(c9)) (EC 6.2.1.3), encoded by G_PHVUL.002G297800 or G_PHVUL.002G164000 or G_PHVUL.006G005500 or G_PHVUL.006G057300 or G_PHVUL.006G005400 or G_PHVUL.007G212500 or G_PHVUL.007G054900 or G_PHVUL.008G163100 or G_PHVUL.008G115400 or G_PHVUL.011G049400 or G_PHVUL.011G020200 or G_PHVUL.009G124800 or G_PHVUL.003G010600 or G_PHVUL.003G036600 or G_PHVUL.010G148300.

formaldehyde oxidation II (glutathione-dependent)
- H2O + S-formylglutathione => H+ + formate + glutathione in the cytosol. S-Formylglutathione hydrolase (EC 3.1.2.12), encoded by G_PHVUL.007G250500.
- glutathione + formaldehyde => S-(hydroxymethyl)glutathione in the cytosol. S-(hydroxymethyl)glutathione synthase (EC 4.4.1.22), no gene assigned.

pyruvate fermentation to butanol I
- NAD+ + butan-1-ol <=> H+ + NADH + butan-1-al in the cytosol. rxn02527 (EC 1.1.1.-), encoded by G_PHVUL.006G222201 or G_PHVUL.001G167100 or G_PHVUL.001G067300 or G_PHVUL.001G064000 or G_PHVUL.007G154200 or G_PHVUL.004G136700 or G_PHVUL.008G207900 or G_PHVUL.008G207800 or G_PHVUL.008G207700 or G_PHVUL.008G104700 or G_PHVUL.L002337 or G_PHVUL.011G018000 or G_PHVUL.009G134700 or G_PHVUL.009G149500.
- NADP+ + butan-1-ol <=> H+ + NADPH + butan-1-al in the cytosol. rxn02528 (EC 1.1.1.2), encoded by G_PHVUL.010G016600 or G_PHVUL.010G016900 or G_PHVUL.010G017000 or G_PHVUL.010G017400 or G_PHVUL.010G016700 or G_PHVUL.010G017200 or G_PHVUL.010G017300 or G_PHVUL.010G016800 or G_PHVUL.010G017100 or G_PHVUL.003G033300 or G_PHVUL.003G091300 or G_PHVUL.011G007600 or G_PHVUL.007G180800 or G_PHVUL.001G109700 or G_PHVUL.006G092800 or G_PHVUL.006G095500.

purine deoxyribonucleosides salvage
- ATP + dAMP => ADP + dADP in the cytosol. ATP:AMP phosphotransferase (EC 2.7.4.11, 2.7.4.13), no gene assigned.

indole-3-acetate biosynthesis II
- (E)-(indol-3-yl)acetaldehyde oxime => H2O + (indole-3-yl)acetonitrile in the cytosol. 3-Indoleacetaldoxime hydro-lyase (EC 4.99.1.6), encoded by G_PHVUL.002G126000.

gamma-glutamyl cycle
- H2O + L-cysteinylglycine => glycine + L-cysteine in the cytosol. membrane alanyl aminopeptidase (EC 3.4.13.18), no gene assigned.

L-phenylalanine biosynthesis III (cytosolic, plants)
- L-tyrosine + 3-phenyl-2-oxopropanoate <=> L-phenylalanine + 3-(4-hydroxyphenyl)pyruvate in the cytosol. Aminotransferase (EC 2.6.1.57), encoded by G_PHVUL.011G157500.

abscisic acid degradation by glucosylation
- UDP-alpha-D-glucose + 2-cis-abscisate => UDP + beta-D-glucopyranosyl abscisate in the cytosol. rxn07406 (EC 2.4.1.263), encoded by G_PHVUL.003G047200 or G_PHVUL.003G239700 or G_PHVUL.007G039400 or G_PHVUL.007G039500 or G_PHVUL.007G039600.
- H2O + beta-D-glucopyranosyl abscisate => H+ + D-glucopyranose + 2-cis-abscisate in the cytosol. beta-D-glucopyranosyl abscisate glucohydrolase (EC 3.2.1.175), no gene assigned.

linoleate biosynthesis II (animals)
- 2 H+ + oxygen + 2 a ferrocytochrome b5 + oleoyl-CoA => 2 H2O + linoleoyl-CoA + 2 a ferricytochrome b5 in the cytosol. acyl-CoA,hydrogen donor:oxygen delta12-oxidoreductase (EC 1.14.19.6), encoded by G_PHVUL.007G259500 or G_PHVUL.001G142100.

jasmonic acid biosynthesis
- (+)-7-epi-jasmonate <=> (-)-jasmonate in the cytosol. RXN-745, no gene assigned.

chitin biosynthesis
- H2O + alpha,alpha-trehalose => alpha-D-glucopyranose + beta-D-glucopyranose in the cytosol. alpha,alpha-trehalase (EC 3.2.1.28), encoded by G_PHVUL.002G301500.

superpathway of 4-aminobutanoate degradation
- 2-oxoglutarate + 4-aminobutanoate => L-glutamate + succinate semialdehyde in the cytosol. 4-Aminobutanoate:2-oxoglutarate aminotransferase (EC 2.6.1.19), encoded by G_PHVUL.011G024300.
- H2O + NAD+ + succinate semialdehyde => 2 H+ + NADH + succinate in the cytosol. Succinate-semialdehyde:NAD+ oxidoreductase (EC 1.2.1.24), encoded by G_PHVUL.L001681 or G_PHVUL.L001881 or G_PHVUL.005G048150.

reductive acetyl coenzyme A pathway I (homoacetogenic bacteria)
- ATP + a tetrahydrofolate + formate <=> ADP + phosphate + an N10-formyltetrahydrofolate in the cytosol. Formate:tetrahydrofolate ligase (ADP-forming) (EC 6.3.4.3), encoded by G_PHVUL.007G006400.

pyrimidine deoxyribonucleotides dephosphorylation
- H2O + dCTP => H+ + diphosphate + dCMP in the cytosol. dCTP nucleotidohydrolase (EC 3.6.1.12, 3.6.1.65, 3.6.1.9), encoded by G_PHVUL.010G031100 or G_PHVUL.003G187100 or G_PHVUL.003G187033 or G_PHVUL.L001765 or G_PHVUL.008G137600 or G_PHVUL.002G303900 or G_PHVUL.007G236950 or G_PHVUL.004G176900 or G_PHVUL.011G014800 or G_PHVUL.003G210800.

L-cysteine biosynthesis I
- acetyl-CoA + L-serine => CoA + O-acetyl-L-serine in the cytosol. serine O-acetyltransferase (EC 2.3.1.30), encoded by G_PHVUL.010G110600 or G_PHVUL.003G269000 or G_PHVUL.008G277800 or G_PHVUL.001G170600 or G_PHVUL.002G114700 or G_PHVUL.006G055200.
- O-acetyl-L-serine + hydrogen sulfide => H+ + acetate + L-cysteine in the cytosol. O3-Acetyl-L-serine acetate-lyase (adding hydrogen sulfide) (EC 2.5.1.47), encoded by G_PHVUL.003G060200 or G_PHVUL.008G061100 or G_PHVUL.008G278600 or G_PHVUL.007G185200 or G_PHVUL.007G057600 or G_PHVUL.007G185100 or G_PHVUL.001G107500 or G_PHVUL.006G099100 or G_PHVUL.002G045200.

L-glutamate degradation IV
- pyruvate + 4-aminobutanoate => L-alanine + succinate semialdehyde in the cytosol. 4-aminobutanoate:pyruvate aminotransferase (EC 2.6.1.96), encoded by G_PHVUL.011G024300.

NADH repair (prokaryotes)
- ADP + (S)-NADHX <=> H+ + phosphate + NADH + AMP in the cytosol. (6S)-6beta-hydroxy-1,4,5,6-tetrahydronicotinamide-adenine-dinucleotide hydro-lyase (ADP-hydrolysing; NADH-forming) (EC 4.2.1.136), encoded by G_PHVUL.003G091700.

pyrimidine deoxyribonucleotides biosynthesis from CTP
- H2O + dCDP <=> H+ + phosphate + dCMP in the cytosol. dCDP nucleotidohydrolase (EC 3.6.1.6), encoded by G_PHVUL.002G120700 or G_PHVUL.002G084900 or G_PHVUL.006G017211 or G_PHVUL.001G096900 or G_PHVUL.001G100100 or G_PHVUL.001G099900 or G_PHVUL.004G077550 or G_PHVUL.003G279000 or G_PHVUL.003G202500.
- H+ + H2O + dCMP <=> ammonium + dUMP in the cytosol. dCMP aminohydrolase (EC 3.5.4.12), encoded by G_PHVUL.003G211300.

purine nucleobases degradation I (anaerobic)
- H2O + an N10-formyltetrahydrofolate => H+ + a tetrahydrofolate + formate in the cytosol. 10-Formyltetrahydrofolate amidohydrolase (EC 3.5.1.10), encoded by G_PHVUL.003G221600 or G_PHVUL.002G057400.

L-ornithine biosynthesis II
- ATP + L-glutamate => ADP + gamma-L-glutamyl 5-phosphate in the cytosol. ATP:L-glutamate 5-phosphotransferase (EC 2.7.2.11), encoded by G_PHVUL.010G015400 or G_PHVUL.008G230300 or G_PHVUL.008G115100 or G_PHVUL.001G236900.
- H+ + NADPH + gamma-L-glutamyl 5-phosphate => phosphate + NADP+ + L-glutamate-5-semialdehyde in the cytosol. L-Glutamate-5-semialdehyde:NADP+ 5-oxidoreductase (phosphorylationg) (EC 1.2.1.41), encoded by G_PHVUL.010G015400 or G_PHVUL.008G230300 or G_PHVUL.008G115100 or G_PHVUL.001G236900.

glutathione biosynthesis
- ATP + L-glutamate + L-cysteine => H+ + ADP + phosphate + gamma-L-glutamyl-L-cysteine in the cytosol. L-Glutamate:L-cysteine gamma-ligase (ADP-forming) (EC 6.3.2.2), encoded by G_PHVUL.002G157600 or G_PHVUL.002G289200.
- ATP + glycine + gamma-L-glutamyl-L-cysteine => H+ + ADP + phosphate + glutathione in the cytosol. gamma-L-Glutamyl-L-cysteine:glycine ligase (ADP-forming) (EC 6.3.2.3), encoded by G_PHVUL.006G094500 or G_PHVUL.006G094600 or G_PHVUL.006G094700.

thiamine diphosphate biosynthesis III (Staphylococcus)
- H2O + thiamine phosphate => phosphate + thiamine in the cytosol. thiamin phosphatase, extracellular (EC 3.1.3.100), no gene assigned.

ajugose biosynthesis II (galactinol-independent)
- 2 raffinose => sucrose + stachyose in the cytosol. RXN-8287 (EC 2.4.1.-), encoded by G_PHVUL.001G255500.

L-isoleucine degradation I
- CoA + NAD+ + (S)-3-methyl-2-oxopentanoate <=> NADH + CO2 + 2-methylbutanoyl-CoA in the cytosol. 2KETO-3METHYLVALERATE-RXN (EC 1.2.1.25), no gene assigned.
- CoA + 2-methylacetoacetyl-CoA <=> acetyl-CoA + propanoyl-CoA in the cytosol. Propanoyl-CoA:acetyl-CoA C-acyltransferase (EC 2.3.1.16), no gene assigned.

detoxification of reactive carbonyls in chloroplasts
- H+ + NADPH + (E)-2-pentenal => NADP+ + (E)-2-pentenol in the cytosol. RXN-12297 (EC 1.1.1.-), encoded by G_PHVUL.010G016600 or G_PHVUL.010G016900 or G_PHVUL.010G017000 or G_PHVUL.010G017400 or G_PHVUL.010G016700 or G_PHVUL.010G017200 or G_PHVUL.010G017300 or G_PHVUL.010G016800 or G_PHVUL.010G017100 or G_PHVUL.003G033300 or G_PHVUL.003G091300 or G_PHVUL.011G007600 or G_PHVUL.007G180800 or G_PHVUL.001G109700 or G_PHVUL.006G092800 or G_PHVUL.006G095500.

reactive oxygen species degradation
- 2 glutathione + hydrogen peroxide => 2 H2O + glutathione disulfide in the cytosol. Glutathione:hydrogen-peroxide oxidoreductase (EC 1.11.1.9), encoded by G_PHVUL.007G169601 or G_PHVUL.001G149000 or G_PHVUL.006G020800 or G_PHVUL.002G157200.

coniferin metabolism
- H2O + coniferin => coniferyl alcohol + D-glucopyranose in the cytosol. Coniferin beta-D-glucosidase (EC 3.2.1.126), no gene assigned.

4-hydroxyindole-3-carbonyl nitrile biosynthesis
- (E)-(indol-3-yl)acetaldehyde oxime <=> H2O + (indole-3-yl)acetonitrile in the cytosol. (indol-3-yl)acetaldehyde-oxime hydro-lyase (EC 4.99.1.6), encoded by G_PHVUL.002G126000.

superpathway of cytosolic glycolysis (plants), pyruvate dehydrogenase and TCA cycle
- NAD+ + D-threo-isocitrate => NADH + CO2 + 2-oxoglutarate in the cytosol. Beta-ketoglutaric-isocitric carboxylase (EC 1.1.1.286, 1.1.1.41), encoded by G_PHVUL.003G268900 or G_PHVUL.008G291500 or G_PHVUL.007G150400 or G_PHVUL.002G114600.
- CoA + NAD+ + 2-oxoglutarate => NADH + CO2 + succinyl-CoA in the cytosol. 2OXOGLUTARATEDEH-RXN (EC 1.2.1.-), no gene assigned.

L-tyrosine biosynthesis II
- 2-oxoglutarate + L-arogenate <=> L-glutamate + prephenate in the cytosol. L-arogenate:2-oxoglutarate aminotransferase (EC 2.6.1.79), no gene assigned.
- NADP+ + L-arogenate => L-tyrosine + NADPH + CO2 in the cytosol. L-arogenate:NAD+ oxidoreductase (EC 1.3.1.78), encoded by G_PHVUL.003G178200 or G_PHVUL.001G247200.

stachyose degradation
- H2O + stachyose => alpha-D-galactopyranose + raffinose in the cytosol. R03634 (EC 3.2.1.22), encoded by G_PHVUL.008G282600 or G_PHVUL.001G135200 or G_PHVUL.006G135500.
- H2O + raffinose => sucrose + alpha-D-galactopyranose in the cytosol. R06070 (EC 3.2.1.-), no gene assigned.

superpathway of acetate utilization and formation
- ATP + CoA + acetate => acetyl-CoA + AMP + diphosphate in the cytosol. Acetate:CoA ligase (AMP-forming) (EC 6.2.1.1), encoded by G_PHVUL.003G111400 or G_PHVUL.009G191300 or G_PHVUL.001G097800 or G_PHVUL.006G122900 or G_PHVUL.002G235900 or G_PHVUL.002G237900.

S-methyl-L-methionine cycle
- S-adenosyl-L-methionine + L-methionine => S-adenosyl-L-homocysteine + S-methyl-L-methionine in the cytosol. S-Adenosyl-L-methionine:L-methionine S-methyltransferase (EC 2.1.1.12), encoded by G_PHVUL.006G221800 or G_PHVUL.002G310900.

Biotin metabolism
- 2 S-adenosyl-L-methionine + dethiobiotin + 2 a reduced [2Fe-2S] ferredoxin + a sulfurated => 2 L-methionine + biotin + 2 5'-deoxyadenosine + 2 an oxidized [2Fe-2S] ferredoxin + an unsulfurated in the cytosol. 2.8.1.6-RXN, encoded by G_PHVUL.002G311600 or G_PHVUL.002G008200 or G_PHVUL.011G023300 or G_PHVUL.011G080850 or G_PHVUL.003G127900.

Lysine biosynthesis
- 2-oxoglutarate + L-2-aminoadipate => L-glutamate + 2-oxoadipate in the cytosol. 2-AMINOADIPATE-AMINOTRANSFERASE-RXN (EC 2.6.1.39), no gene assigned.

lipoate salvage I
- a [lipoyl-carrier protein]-L-lysine + (lipoyl)adenylate <=> 2 H+ + AMP + a [lipoyl-carrier protein]-N6-[(R)-lipoyl]-L-lysine in the cytosol. ATP:lipoate adenylyltransferase, encoded by G_PHVUL.008G037200.

geranyl acetate biosynthesis
- H2O + geranyl acetate => H+ + acetate + geraniol in the cytosol. RXN-9194 (EC 3.1.1.-), no gene assigned.
- acetyl-CoA + geraniol => CoA + geranyl acetate in the cytosol. RXN-9192 (EC 2.3.1.84), encoded by G_PHVUL.010G014300 or G_PHVUL.010G014100 or G_PHVUL.004G082800.

superpathway of fatty acid biosynthesis initiation (E. coli)
- acetyl-CoA + a [carboxyl-carrier protein dimer]-N6-carboxybiotinyl-L-lysine => a [biotin carboxyl-carrier-protein dimer]-N6-biotinyl-L-lysine + malonyl-CoA in the cytosol. RXN0-5055 (EC 2.1.3.15), no gene assigned.
- a soluble [acyl-carrier protein] + malonyl-CoA => CoA + a malonyl-[acp] in the cytosol. malonyl-ACP:[acyl-carrier-protein] transferase (EC 2.3.1.39, 2.3.1.85, 2.3.1.86), encoded by G_PHVUL.006G073300.

guadinomine B biosynthesis
- ATP + hydrogencarbonate => ADP + carboxyphosphate in the cytosol. RXN-16909, encoded by G_PHVUL.009G147600 or G_PHVUL.005G137400.
- ammonium + carboxyphosphate => 2 H+ + phosphate + carbamate in the cytosol. RXN-16910, encoded by G_PHVUL.009G147600 or G_PHVUL.005G137400.

superpathway of D-myo-inositol (1,4,5)-trisphosphate metabolism
- H2O + 1D-myo-inositol 4-monophosphate => phosphate + myo-inositol in the cytosol. myo-Inositol 4-phosphate phosphahydrolase (EC 3.1.3.25), no gene assigned.
- H2O + D-myo-inositol (1,3,4,5)-tetrakisphosphate => phosphate + D-myo-inositol (1,3,4)-trisphosphate in the cytosol. D-myo-Inositol 1,3,4,5-tetrakisphosphate 5-phosphohydrolase (EC 3.1.3.56), encoded by G_PHVUL.003G228700 or G_PHVUL.003G074300 or G_PHVUL.002G005300.

Steroid hormone biosynthesis
- NADP+ + testosterone <=> H+ + NADPH + androst-4-ene-3,17-dione in the cytosol. 1.1.1.64-RXN, encoded by G_PHVUL.001G216100 or G_PHVUL.001G216200 or G_PHVUL.001G216000 or G_PHVUL.009G067700.

L-methionine degradation I (to L-homocysteine)
- S-adenosyl-L-homocysteine + H2O => adenosine + L-homocysteine in the cytosol. S-Adenosyl-L-homocysteine hydrolase (EC 3.3.1.1), encoded by G_PHVUL.003G051200 or G_PHVUL.001G266500.

purine nucleotides degradation II (aerobic)
- H2O + AMP => phosphate + adenosine in the cytosol. Adenosine 5'-monophosphate phosphohydrolase (EC 3.1.3.5), encoded by G_PHVUL.002G045800 or G_PHVUL.007G137100 or G_PHVUL.007G056000 or G_PHVUL.008G089100 or G_PHVUL.005G157500 or G_PHVUL.009G058000 or G_PHVUL.009G231200 or G_PHVUL.009G220400 or G_PHVUL.003G122300 or G_PHVUL.003G152500 or G_PHVUL.003G059600 or G_PHVUL.010G137700.
- H+ + H2O + adenosine <=> ammonium + inosine in the cytosol. Adenosine aminohydrolase (EC 3.5.4.4), encoded by G_PHVUL.003G077000 or G_PHVUL.007G001000 or G_PHVUL.006G151100.

methylglyoxal degradation VI
- 2 an oxidized c-type cytochrome + (R)-lactate <=> 2 H+ + 2 a reduced c-type cytochrome + pyruvate in the cytosol. (R)-lactate:ferricytochrome-c 2-oxidoreductase (EC 1.1.2.4), encoded by G_PHVUL.001G199000.

Nicotinate and nicotinamide metabolism
- H+ + ATP + beta-nicotinamide D-ribonucleotide <=> NAD+ + diphosphate in the cytosol. 2.7.7.1-RXN, encoded by G_PHVUL.008G279200.

L-arginine degradation VII (arginase 3 pathway)
- H2O + L-arginine => L-ornithine + urea in the cytosol. L-Arginine amidinohydrolase (EC 3.5.3.1), encoded by G_PHVUL.010G081600.